AGORA 1.03 Eubacterium siraeum DSM 15702: Pyrimidine catabolism
Organism: Eubacterium siraeum DSM 15702
10 reactions and 7 genes.

1. DCMP Deaminase, EC 3.5.4.12
   dCMP + Water + proton <=> dUMP + Ammonium  (cytosol)
   Genes: 428128.7.peg.1508

2. Dihydropyrimidinase (5, 6-Dihydrouracil), EC 3.5.2.2
   5,6-dihydrouracil + Water => N-carbamoyl-beta-alaninate + proton  (cytosol)
   Genes: 428128.7.peg.1568

3. B-Ureidopropionase, EC 3.5.1.6
   N-carbamoyl-beta-alaninate + Water + 2 proton => beta-alanine + carbon dioxide + Ammonium  (cytosol)
   Genes: 428128.7.peg.1618

4. Dihydropyrimidinase (Dihydrothymine), EC 3.5.2.2
   5,6-dihydrothymine + Water => 3-Ureidoisobutyrate + proton  (cytosol)
   Genes: 428128.7.peg.1568

5. Beta-Ureidopropionase (D-3-Amino-Isobutanoate Forming)
   3-Ureidoisobutyrate + Water + 2 proton => D-3-Amino-isobutanoate + carbon dioxide + Ammonium  (cytosol)
   Genes: 428128.7.peg.1618

6. Dihydrouracil Dehydrogenase (NADP), EC 1.3.1.2
   5,6-dihydrouracil + Nicotinamide adenine dinucleotide phosphate <=> proton + Nicotinamide adenine dinucleotide phosphate - reduced + uracil  (cytosol)
   Genes: 428128.7.peg.1567

7. Pyrimidine-Nucleoside Phosphorylase (Uracil), EC 2.4.2.2, 2.4.2.3
   hydrogenphosphate + Uridine <=> alpha-D-Ribose 1-phosphate + uracil  (cytosol)
   Genes: 428128.7.peg.267

8. Dihydrothymin Dehydrogenase (NADP), EC 1.3.1.2
   5,6-dihydrothymine + Nicotinamide adenine dinucleotide phosphate <=> proton + Nicotinamide adenine dinucleotide phosphate - reduced + Thymine  (cytosol)
   Genes: 428128.7.peg.1567

9. DUTP Diphosphatase, EC 3.6.1.-, 3.6.1.23, 3.6.1.9
   dUTP + Water => dUMP + proton + Diphosphate  (cytosol)
   Genes: 428128.7.peg.435

10. P1,P4-Bis(5-nucleosyl)-tetraphosphate nucleotidohydrolase
   Water + P1,P4-Bis(5-uridyl) tetraphosphate; UppppU <=> 2 proton + UMP + UTP  (cytosol)
   Genes: 428128.7.peg.918

Genes: 428128.7.peg.1618, 428128.7.peg.1508, 428128.7.peg.1568, 428128.7.peg.1567, 428128.7.peg.435, 428128.7.peg.267, 428128.7.peg.918